# Metabolic pathways - Anolis sagrei ordinatus (Brown anole) (part 6 of 13)
KEGG pathway asao01100
Organism: Anolis sagrei ordinatus (Brown anole) (Eukaryotes > Animals > Reptiles > Squamata)
The steps and any description are KEGG's general ones. This genome's genes are matched to them by orthology.

[GPI-anchor biosynthesis, core oligosaccharide (module M00065, partly present)]
1) 1-Phosphatidyl-D-myo-inositol <=> (GlcNAc)1 (Ino-P)1. UDP-N-acetyl-D-glucosamine + 1-Phosphatidyl-D-myo-inositol <=> UDP + G00143 (R05916, EC 2.4.1.198). Catalysed by phosphatidylinositol N-acetylglucosaminyltransferase subunit A: PIGA (132778514); phosphatidylinositol N-acetylglucosaminyltransferase subunit H: PIGH (132767416); phosphatidylinositol N-acetylglucosaminyltransferase subunit C: PIGC (132774325); phosphatidylinositol N-acetylglucosaminyltransferase subunit Q: PIGQ (132781773); phosphatidylinositol N-acetylglucosaminyltransferase subunit P: PIGP (132771857); dolichol phosphate-mannose biosynthesis regulatory protein: DPM2 (132763947); phosphatidylinositol N-acetylglucosaminyltransferase subunit Y: PIGY (132777011).
2) (GlcNAc)1 (Ino-P)1 <=> (GlcN)1 (Ino-P)1. G00143 + H2O <=> G00144 + Acetate (R05917, EC 3.5.1.89). Catalysed by N-acetylglucosaminylphosphatidylinositol deacetylase: PIGL (132763406).
3) (GlcN)1 (Ino-P)1 <=> (GlcN)1 (Ino(acyl)-P)1. Reaction R05918. No gene is listed for this step.
4) (GlcN)1 (Ino(acyl)-P)1 <=> (GlcN)1 (Ino(acyl)-P)1 (Man)1. Dolichyl phosphate D-mannose + G00145 <=> Dolichyl phosphate + G00146 (R05919, EC 2.4.1.-). Catalysed by GPI mannosyltransferase 1 subunit M: PIGM (132762089); GPI mannosyltransferase 1 subunit X: PIGX (132770737).
5) (GlcN)1 (Ino(acyl)-P)1 (Man)1 <=> (GlcN)1 (Ino(acyl)-P)1 (Man)2. G00146 + Dolichyl phosphate D-mannose <=> G13128 + Dolichyl phosphate (R12350, EC 2.4.1.-). Catalysed by GPI mannosyltransferase 2: PIGV (132780749).
6) (GlcN)1 (Ino(acyl)-P)1 (Man)2 <=> (GlcN)1 (Ino(acyl)-P)1 (Man)2 (EtN)1 (P)1. G13128 + Phosphatidylethanolamine <=> G00148 + 1,2-Diacyl-sn-glycerol (R12351, EC 2.7.-.-). Catalysed by GPI ethanolamine phosphate transferase 1: PIGN (132774523).
7) (GlcN)1 (Ino(acyl)-P)1 (Man)2 (EtN)1 (P)1 <=> (GlcN)1 (Ino(acyl)-P)1 (Man)3 (EtN)1 (P)1. Dolichyl phosphate D-mannose + G00148 <=> Dolichyl phosphate + G00149 (R05922, EC 2.4.1.-). Catalysed by GPI mannosyltransferase 3: PIGB (132762779).
8) (GlcN)1 (Ino(acyl)-P)1 (Man)3 (EtN)1 (P)1 <=> (GlcN)1 (Ino(acyl)-P)1 (Man)3 (EtN)2 (P)2. Phosphatidylethanolamine + G00149 <=> 1,2-Diacyl-sn-glycerol + G13044 (R08107, EC 2.7.-.-). Catalysed by GPI ethanolamine phosphate transferase 2/3 subunit F: PIGF (132761496); GPI ethanolamine phosphate transferase 3 subunit O: PIGO (132766820).
9) (GlcN)1 (Ino(acyl)-P)1 (Man)3 (EtN)2 (P)2 <=> (GlcN)1 (Ino(acyl)-P)1 (Man)3 (EtN)3 (P)3. Phosphatidylethanolamine + G13044 <=> 1,2-Diacyl-sn-glycerol + G13152 (R12702, EC 2.7.-.-). Catalysed by GPI ethanolamine phosphate transferase 2/3 subunit F: PIGF; ethanolamine phosphate transferase 2 subunit G: PIGG (132768097).

[De novo pyrimidine biosynthesis, glutamine (+ PRPP) => UMP (module M00051, partly present)]
1) L-Glutamine <=> Carbamoyl phosphate. 2 ATP + L-Glutamine + HCO3- + H2O <=> 2 ADP + Orthophosphate + L-Glutamate + Carbamoyl phosphate (R00575, EC 6.3.5.5). Catalysed by carbamoyl-phosphate synthase / aspartate carbamoyltransferase / dihydroorotase: CAD (132761756).
2) Carbamoyl phosphate <=> N-Carbamoyl-L-aspartate. Carbamoyl phosphate + L-Aspartate <=> Orthophosphate + N-Carbamoyl-L-aspartate (R01397, EC 2.1.3.2). Catalysed by carbamoyl-phosphate synthase / aspartate carbamoyltransferase / dihydroorotase: CAD.
3) N-Carbamoyl-L-aspartate <=> (S)-Dihydroorotate. (S)-Dihydroorotate + H2O <=> N-Carbamoyl-L-aspartate (R01993, EC 3.5.2.3). Catalysed by carbamoyl-phosphate synthase / aspartate carbamoyltransferase / dihydroorotase: CAD.
4) (S)-Dihydroorotate <=> Orotate. (S)-Dihydroorotate + Quinone <=> Orotate + Hydroquinone (R01868, EC 1.3.5.2). Catalysed by dihydroorotate dehydrogenase: DHODH (132783234).
5) Orotate + 5-Phospho-alpha-D-ribose 1-diphosphate <=> Orotidine 5'-phosphate. Orotidine 5'-phosphate + Diphosphate <=> Orotate + 5-Phospho-alpha-D-ribose 1-diphosphate (R01870, EC 2.4.2.10). Catalysed by uridine monophosphate synthetase: UMPS (132774693).
6) Orotidine 5'-phosphate <=> UMP. Orotidine 5'-phosphate <=> UMP + CO2 (R00965, EC 4.1.1.23). Catalysed by uridine monophosphate synthetase: UMPS.

[Malonate semialdehyde pathway, propanoyl-CoA => acetyl-CoA (module M00013, partly present)]
1) Propanoyl-CoA <=> Propenoyl-CoA. Electron-transferring flavoprotein + Propanoyl-CoA <=> Reduced electron-transferring flavoprotein + Propenoyl-CoA (R04432, EC 1.3.8.1). Catalysed by butyryl-CoA dehydrogenase: ACADS. Alternatively: Propanoyl-CoA + Oxygen <=> Propenoyl-CoA + Hydrogen peroxide (R12356, EC 1.3.3.6). Catalysed by acyl-CoA oxidase: ACOX1, ACOX3.
2) Propenoyl-CoA <=> 3-Hydroxypropionyl-CoA. 3-Hydroxypropionyl-CoA <=> Propenoyl-CoA + H2O (R03045, EC 4.2.1.17). Catalysed by enoyl-CoA hydratase: ECHS1; enoyl-CoA hydratase / 3-hydroxyacyl-CoA dehydrogenase / 3,2-trans-enoyl-CoA isomerase: EHHADH; enoyl-CoA hydratase / long-chain 3-hydroxyacyl-CoA dehydrogenase: HADHA.
3) 3-Hydroxypropionyl-CoA <=> 3-Hydroxypropanoate. 3-Hydroxypropanoate + CoA <=> 3-Hydroxypropionyl-CoA + H2O (R03158, EC 3.1.2.4). Catalysed by 3-hydroxyisobutyryl-CoA hydrolase: HIBCH (132768307).
4) 3-Hydroxypropanoate <=> 3-Oxopropanoate. Reaction R01608. No gene is listed for this step.
5) 3-Oxopropanoate <=> Acetyl-CoA. 3-Oxopropanoate + CoA + NAD+ <=> Acetyl-CoA + CO2 + NADH + H+ (R00705, EC 1.2.1.18, 1.2.1.27). Catalysed by malonate-semialdehyde dehydrogenase (acetylating) / methylmalonate-semialdehyde dehydrogenase: ALDH6A1 (132764658). Alternatively: 3-Oxopropanoate + CoA + NADP+ <=> Acetyl-CoA + CO2 + NADPH + H+ (R00706, EC 1.2.1.18). Catalysed by malonate-semialdehyde dehydrogenase (acetylating) / methylmalonate-semialdehyde dehydrogenase: ALDH6A1.

[Purine degradation, xanthine => urea (module M00546, partly present)]
1) Xanthine <=> Urate. Reaction R02103 (XDH), as in step 7 of module M00958. Alternatively: Reaction R02107 (XDH), as in step 7 of module M00958.
2) Urate <=> 5-Hydroxyisourate. Urate + Oxygen + H2O <=> 5-Hydroxyisourate + Hydrogen peroxide (R02106, EC 1.7.3.3). Catalysed by urate oxidase: 132774080.
3) 5-Hydroxyisourate <=> 5-Hydroxy-2-oxo-4-ureido-2,5-dihydro-1H-imidazole-5-carboxylate. 5-Hydroxyisourate + H2O <=> 5-Hydroxy-2-oxo-4-ureido-2,5-dihydro-1H-imidazole-5-carboxylate (R06601, EC 3.5.2.17). Catalysed by 5-hydroxyisourate hydrolase: 132783023.
4) 5-Hydroxy-2-oxo-4-ureido-2,5-dihydro-1H-imidazole-5-carboxylate <=> (S)-Allantoin. Reaction R06604. No gene is listed for this step.
5) (S)-Allantoin <=> Allantoate. (S)-Allantoin + H2O <=> Allantoate (R02425, EC 3.5.2.5). Catalysed by allantoinase: 132770780.
6) Allantoate <=> Urea. Allantoate + H2O <=> (S)-Ureidoglycolate + Urea (R02422, EC 3.5.3.4). Catalysed by allantoicase: ALLC (132782994).

[Heme biosynthesis, bacteria, glutamyl-tRNA => coproporphyrin III => heme (module M00926, partly present)]
1) L-Glutamyl-tRNA(Glu) <=> (S)-4-Amino-5-oxopentanoate. Reaction R04109. No gene is listed for this step.
2) (S)-4-Amino-5-oxopentanoate <=> 5-Aminolevulinate. Reaction R02272. No gene is listed for this step.
3) 5-Aminolevulinate <=> Porphobilinogen. Reaction R00036 (ALAD), as in step 2 of module M00868.
4) Porphobilinogen <=> Hydroxymethylbilane. Reaction R00084 (HMBS), as in step 3 of module M00868.
5) Hydroxymethylbilane <=> Uroporphyrinogen III. Reaction R03165 (UROS), as in step 4 of module M00868.
6) Uroporphyrinogen III <=> Coproporphyrinogen III. Reaction R03197 (UROD), as in step 5 of module M00868.
7) Coproporphyrinogen III <=> Coproporphyrin III. Coproporphyrinogen III + 3 Oxygen <=> Coproporphyrin III + 3 Hydrogen peroxide (R04178, EC 1.3.3.15). Catalysed by protoporphyrinogen/coproporphyrinogen III oxidase: PPOX.
8) Coproporphyrin III <=> Fe-coproporphyrin III. Fe-coproporphyrin III + 2 H+ <=> Coproporphyrin III + Fe2+ (R11329, EC 4.99.1.9). Catalysed by protoporphyrin/coproporphyrin ferrochelatase: FECH.
9) Fe-coproporphyrin III <=> Heme. Reaction R11522. No gene is listed for this step.

[O-glycan biosynthesis, mucin type core (module M00056, partly present)]
1) [Protein]-L-serine + UDP-N-acetyl-D-galactosamine <=> Tn antigen. UDP-N-acetyl-D-galactosamine + [Protein]-L-serine <=> UDP + Tn antigen (R05907, EC 2.4.1.41). Catalysed by polypeptide N-acetylgalactosaminyltransferase: GALNT2 (132761166), GALNT14 (132761352), GALNT17 (132763465), GALNT16 (132767286), GALNT6 (132767635), GALNT10 (132768989), GALNT18 (132770030), GALNT12 (132774486), GALNT13 (132775971), GALNT5 (132776034), GALNT3 (132776533), GALNT7 (132776733), GALNTL6 (132776735), GALNT1 (132778458), GALNT15 (132778714), GALNT11 (132778989), GALNT4 (132779078), GALNT9 (132781411).
2) Tn antigen <=> Thomsen-Friedenreich antigen. UDP-D-galactose + Tn antigen <=> UDP + Thomsen-Friedenreich antigen (R05908, EC 2.4.1.122). Catalysed by glycoprotein-N-acetylgalactosamine 3-beta-galactosyltransferase: 132767711, C1GALT1 (132778824); C1GALT1-specific chaperone 1: C1GALT1C1 (132763059).
3) Thomsen-Friedenreich antigen <=> (Gal)1 (GalNAc)1 (GlcNAc)1 (Ser/Thr)1. UDP-N-acetyl-D-glucosamine + Thomsen-Friedenreich antigen <=> UDP + G00025 (R05912, EC 2.4.1.102). Catalysed by beta-1,3-galactosyl-O-glycosyl-glycoprotein beta-1,6-N-acetylglucosaminyltransferase: GCNT1 (132767340); N-acetylglucosaminyltransferase 3, mucin type: GCNT3 (132762723); beta-1,6-N-acetylglucosaminyltransferase 4: GCNT4 (132767072).
4) From the product of step 1: Tn antigen <=> (GalNAc)1 (GlcNAc)1 (Ser/Thr)1. Reaction R05909. No gene is listed for this step.
5) (GalNAc)1 (GlcNAc)1 (Ser/Thr)1 <=> (GalNAc)1 (GlcNAc)2 (Ser/Thr)1. UDP-N-acetyl-D-glucosamine + G00028 <=> UDP + G00029 (R05915, EC 2.4.1.148). Catalysed by N-acetylglucosaminyltransferase 3, mucin type: GCNT3.
6) From the product of step 1: Tn antigen <=> (GalNAc)1 (GlcNAc)1 (Ser/Thr)1. UDP-N-acetyl-D-glucosamine + Tn antigen <=> UDP + G00031 (R05910, EC 2.4.1.102). Catalysed by beta-1,3-galactosyl-O-glycosyl-glycoprotein beta-1,6-N-acetylglucosaminyltransferase: GCNT1.

[Tyrosine degradation, tyrosine => homogentisate (module M00044, partly present)]
1) L-Tyrosine <=> 3-(4-Hydroxyphenyl)pyruvate. L-Tyrosine + 2-Oxoglutarate <=> 3-(4-Hydroxyphenyl)pyruvate + L-Glutamate (R00734, EC 2.6.1.1, 2.6.1.5). Catalysed by tyrosine aminotransferase: TAT; aspartate aminotransferase, cytoplasmic: GOT1 (132770842), GOT1L1 (132782517); aspartate aminotransferase, mitochondrial: GOT2 (132782956). Alternatively: L-Tyrosine + H2O + Oxygen <=> 3-(4-Hydroxyphenyl)pyruvate + Ammonia + Hydrogen peroxide (R00729, EC 1.4.3.2). Catalysed by L-amino-acid oxidase: 132765102, 132765119, 132765120, 132765121, 132766725.
2) 3-(4-Hydroxyphenyl)pyruvate <=> Homogentisate. 3-(4-Hydroxyphenyl)pyruvate + Oxygen <=> Homogentisate + CO2 (R02521, EC 1.13.11.27). Catalysed by 4-hydroxyphenylpyruvate dioxygenase: HPD (132781642).
3) Homogentisate <=> 4-Maleylacetoacetate. Homogentisate + Oxygen <=> 4-Maleylacetoacetate (R02519, EC 1.13.11.5). Catalysed by homogentisate 1,2-dioxygenase: HGD (132767936).
4) 4-Maleylacetoacetate <=> 4-Fumarylacetoacetate (R03181, EC 5.2.1.2). Catalysed by maleylacetoacetate isomerase: GSTZ1 (132764083).
5) 4-Fumarylacetoacetate <=> Acetoacetate + Fumarate. Reaction R01364. No gene is listed for this step.

[NAD biosynthesis, aspartate => quinolinate => NAD (module M00115, partly present)]
1) L-Aspartate <=> Iminoaspartate. L-Aspartate + NAD+ <=> Iminoaspartate + NADH + H+ (R07410, EC 1.4.1.21). Catalysed by aspartate dehydrogenase: ASPDH (132778074). Alternatively: L-Aspartate + NADP+ <=> Iminoaspartate + NADPH + H+ (R07407, EC 1.4.1.21). Catalysed by aspartate dehydrogenase: ASPDH.
2) Iminoaspartate <=> Quinolinate. Reaction R04292. No gene is listed for this step.
3) Quinolinate <=> Nicotinate D-ribonucleotide. Reaction R03348 (QPRT), as in step 7 of module M00912.
4) Nicotinate D-ribonucleotide <=> Deamino-NAD+. Reaction R03005 (NMNAT1, NMNAT3, NMNAT2), as in step 8 of module M00912.
5) Deamino-NAD+ <=> NAD+. Reaction R00257 (NADSYN1), as in step 9 of module M00912.

[Guanine ribonucleotide biosynthesis, IMP => GDP,GTP (module M00050, partly present)]
1) IMP <=> Xanthosine 5'-phosphate. IMP + NAD+ + H2O <=> Xanthosine 5'-phosphate + NADH + H+ (R01130, EC 1.1.1.205). Catalysed by IMP dehydrogenase: IMPDH2 (132769454), IMPDH1 (132775592).
2) Xanthosine 5'-phosphate <=> GMP. ATP + Xanthosine 5'-phosphate + Ammonia <=> AMP + Diphosphate + GMP (R01230, EC 6.3.5.2). Catalysed by GMP synthase (glutamine-hydrolysing): GMPS (132770569). Alternatively: ATP + Xanthosine 5'-phosphate + L-Glutamine + H2O <=> AMP + Diphosphate + GMP + L-Glutamate (R01231, EC 6.3.5.2). Catalysed by GMP synthase (glutamine-hydrolysing): GMPS.
3) GMP <=> GDP. Reaction R00332. No gene is listed for this step.
4) GDP <=> GTP. ATP + GDP <=> ADP + GTP (R00330, EC 2.7.4.6). Catalysed by nucleoside-diphosphate kinase: 132768676, 132768677, NME7, NME6, NME4, NME3; adenylate/nucleoside-diphosphate kinase: AK9.

[Lipoic acid biosynthesis, plants and bacteria, octanoyl-ACP => dihydrolipoyl-E2/H (module M00881, partly present)]
1) Octanoyl-[acp] <=> [Lipoyl-carrier protein E2]-N6-octanoyl-L-lysine. Octanoyl-[acp] + Lipoyl-carrier protein E2 <=> [Lipoyl-carrier protein E2]-N6-octanoyl-L-lysine + Acyl-carrier protein (R12427, EC 2.3.1.181). Catalysed by lipoyltransferase 1: LIPT1.
2) [Lipoyl-carrier protein E2]-N6-octanoyl-L-lysine <=> Enzyme N6-(dihydrolipoyl)lysine. [Lipoyl-carrier protein E2]-N6-octanoyl-L-lysine + [Fe-S] cluster scaffold protein carrying a [4Fe-4S]2+ cluster + 2 S-Adenosyl-L-methionine + 2 Reduced [2Fe-2S] ferredoxin + 8 H+ <=> Enzyme N6-(dihydrolipoyl)lysine + [Fe-S] cluster scaffold protein + 2 Hydrogen sulfide + 4 Fe2+ + 2 L-Methionine + 2 5'-Deoxyadenosine + 2 Oxidized [2Fe-2S] ferredoxin (R12423, EC 2.8.1.8). Catalysed by lipoyl synthase: LIAS.
3) From the substrate of step 1: Octanoyl-[acp] <=> [Glycine cleavage system H]-N6-octanoyl-L-lysine. Reaction R12428 (LIPT2), as in step 1 of module M00883.
4) [Glycine cleavage system H]-N6-octanoyl-L-lysine <=> Dihydrolipoylprotein. Reaction R12424 (LIAS), as in step 2 of module M00883.

[Betaine degradation, bacteria, betaine => pyruvate (module M00975, partly present)]
1) Betaine <=> N,N-Dimethylglycine. Reaction R13016. No gene is listed for this step.
2) N,N-Dimethylglycine <=> Sarcosine. Reaction R01565 (DMGDH), as in step 2 of module M00974.
3) Sarcosine <=> Glycine. Sarcosine + H2O + Oxygen <=> Glycine + Formaldehyde + Hydrogen peroxide (R00610, EC 1.5.3.1). Catalysed by sarcosine oxidase / L-pipecolate oxidase: PIPOX (132763300).
4) Glycine <=> L-Serine. Reaction R00945 (SHMT2, SHMT1), as in step 1 of module M00141.
5) L-Serine <=> Pyruvate. L-Serine <=> Pyruvate + Ammonia (R00220, EC 4.3.1.17, 4.3.1.19). Catalysed by threonine dehydratase: 132771279; L-serine/L-threonine ammonia-lyase: SDS (132781303), SDSL (132781304).

[C21-Steroid hormone biosynthesis, progesterone => corticosterone/aldosterone (module M00108, partly present)]
1) Progesterone <=> 11-Deoxycorticosterone. Progesterone + [Reduced NADPH---hemoprotein reductase] + Oxygen <=> 11-Deoxycorticosterone + [Oxidized NADPH---hemoprotein reductase] + H2O (R02213, EC 1.14.14.16). Catalysed by steroid 21-monooxygenase: 132765958.
2) 11-Deoxycorticosterone <=> Corticosterone. 11-Deoxycorticosterone + 2 Reduced ferredoxin + Oxygen + 2 H+ <=> Corticosterone + 2 Oxidized ferredoxin + H2O (R03851, EC 1.14.15.4). Catalysed by steroid 11beta-monooxygenase: 132773556.
3) Corticosterone <=> 18-Hydroxycorticosterone. Reaction R03262. No gene is listed for this step.
4) 18-Hydroxycorticosterone <=> Aldosterone. Reaction R03263. No gene is listed for this step.

[Creatine pathway (module M00047, partly present)]
1) L-Arginine <=> Guanidinoacetate. Reaction R00565. No gene is listed for this step.
2) Guanidinoacetate <=> Creatine. S-Adenosyl-L-methionine + Guanidinoacetate <=> S-Adenosyl-L-homocysteine + Creatine (R01883, EC 2.1.1.2). Catalysed by guanidinoacetate N-methyltransferase: GAMT (132781077).
3) Creatine <=> Phosphocreatine. ATP + Creatine <=> ADP + Phosphocreatine (R01881, EC 2.7.3.2). Catalysed by creatine kinase: CKB (132761775), CKMT1A (132762466), CKMT2 (132767110); creatine kinase M-type: CKM (132780764).
4) Phosphocreatine <=> Creatinine. Phosphocreatine <=> Creatinine + Orthophosphate (R07420). Non-enzymatic.

[Conjugated bile acid biosynthesis, cholate => taurocholate/glycocholate (module M00106, partly present)]
1) Cholic acid <=> Choloyl-CoA. Reaction R02794. No gene is listed for this step.
2) Choloyl-CoA <=> Taurocholate. Choloyl-CoA + Taurine <=> CoA + Taurocholate (R03720, EC 2.3.1.65). Catalysed by bile acid-CoA:amino acid N-acyltransferase: BAAT.
3) From the product of step 1: Choloyl-CoA <=> Glycocholate. Choloyl-CoA + Glycine <=> CoA + Glycocholate (R03718, EC 2.3.1.65). Catalysed by bile acid-CoA:amino acid N-acyltransferase: BAAT.

[Phosphatidylethanolamine (PE) biosynthesis, PA => PS => PE (module M00093, partly present)]
1) Phosphatidate <=> CDP-diacylglycerol. CTP + Phosphatidate <=> Diphosphate + CDP-diacylglycerol (R01799, EC 2.7.7.41). Catalysed by phosphatidate cytidylyltransferase: CDS1 (132777027), CDS2 (132782363).
2) CDP-diacylglycerol <=> Phosphatidylserine. Reaction R01800. No gene is listed for this step.
3) Phosphatidylserine <=> Phosphatidylethanolamine. Phosphatidylserine <=> Phosphatidylethanolamine + CO2 (R02055, EC 4.1.1.65). Catalysed by phosphatidylserine decarboxylase: PISD (132781190).

[Further reactions]
- Obtusifoliol <=> 4alpha-Methyl-5alpha-ergosta-8,14,24(28)-trien-3beta-ol. Obtusifoliol + 3 [Reduced NADPH---hemoprotein reductase] + 3 Oxygen <=> 4alpha-Methyl-5alpha-ergosta-8,14,24(28)-trien-3beta-ol + Formate + 3 [Oxidized NADPH---hemoprotein reductase] + 4 H2O (R05731, EC 1.14.14.154). Catalysed by sterol 14alpha-demethylase: 132778859.
- 4alpha-Methyl-5alpha-ergosta-8,14,24(28)-trien-3beta-ol <=> 4alpha-Methylfecosterol. 4alpha-Methyl-5alpha-ergosta-8,14,24(28)-trien-3beta-ol + NADPH + H+ <=> 4alpha-Methylfecosterol + NADP+ (R07483, EC 1.3.1.70). Catalysed by Delta14-sterol reductase: TM7SF2.
- 4alpha-Methylfecosterol <=> 24-Methylenelophenol (R07484, EC 5.3.3.5). Catalysed by cholestenol Delta-isomerase: EBP.
- Delta7-Avenasterol <=> 5-Dehydroavenasterol. Delta7-Avenasterol + 2 Ferrocytochrome b5 + Oxygen + 2 H+ <=> 5-Dehydroavenasterol + 2 Ferricytochrome b5 + 2 H2O (R07486, EC 1.14.19.20). Catalysed by Delta7-sterol 5-desaturase: SC5D.
- 5-Dehydroavenasterol <=> Isofucosterol (R07487, EC 1.3.1.21). Catalysed by 7-dehydrocholesterol reductase: DHCR7.
- Isofucosterol <=> beta-Sitosterol. Isofucosterol + NADPH + H+ <=> beta-Sitosterol + NADP+ (R07488, EC 1.3.1.-). Catalysed by Delta24-sterol reductase: DHCR24.
- Episterol <=> 5-Dehydroepisterol. Episterol + 2 Ferrocytochrome b5 + Oxygen + 2 H+ <=> 5-Dehydroepisterol + 2 Ferricytochrome b5 + 2 H2O (R07491, EC 1.14.19.20). Catalysed by Delta7-sterol 5-desaturase: SC5D.
- 5-Dehydroepisterol <=> 24-Methylenecholesterol (R07492, EC 1.3.1.21). Catalysed by 7-dehydrocholesterol reductase: DHCR7.
- 24-Methylenecholesterol <=> Campesterol. 24-Methylenecholesterol + NADPH + H+ <=> Campesterol + NADP+ (R07493, EC 1.3.1.-). Catalysed by Delta24-sterol reductase: DHCR24.
- (3S)-Citramalyl-CoA <=> Acetyl-CoA + Pyruvate (R00237, EC 4.1.3.25). Catalysed by (S)-citramalyl-CoA lyase: CLYBL (132771483).
- OPC8-CoA <=> trans-2-Enoyl-OPC8-CoA. OPC8-CoA + FAD <=> trans-2-Enoyl-OPC8-CoA + FADH2 (R07888, EC 1.3.3.6). Catalysed by acyl-CoA oxidase: ACOX1, ACOX3.
- 3-Oxo-OPC8-CoA <=> OPC6-CoA. OPC6-CoA + Acetyl-CoA <=> CoA + 3-Oxo-OPC8-CoA (R07891, EC 2.3.1.16). Catalysed by acetyl-CoA acyltransferase 1: ACAA1.
- OPC6-CoA <=> trans-2-Enoyl-OPC6-CoA. OPC6-CoA + FAD <=> trans-2-Enoyl-OPC6-CoA + FADH2 (R07892, EC 1.3.3.6). Catalysed by acyl-CoA oxidase: ACOX1, ACOX3.
- 3-Oxo-OPC6-CoA <=> OPC4-CoA. OPC4-CoA + Acetyl-CoA <=> CoA + 3-Oxo-OPC6-CoA (R07895, EC 2.3.1.16). Catalysed by acetyl-CoA acyltransferase 1: ACAA1.
- OPC4-CoA <=> trans-2-Enoyl-OPC4-CoA. OPC4-CoA + FAD <=> trans-2-Enoyl-OPC4-CoA + FADH2 (R07896, EC 1.3.3.6). Catalysed by acyl-CoA oxidase: ACOX1, ACOX3.
- 3-Oxo-OPC4-CoA <=> (+)-7-Isojasmonic acid CoA. (+)-7-Isojasmonic acid CoA + Acetyl-CoA <=> CoA + 3-Oxo-OPC4-CoA (R07899, EC 2.3.1.16). Catalysed by acetyl-CoA acyltransferase 1: ACAA1.
- Pyruvate <=> Oxaloacetate. ATP + Pyruvate + HCO3- <=> ADP + Orthophosphate + Oxaloacetate (R00344, EC 6.4.1.1). Catalysed by pyruvate carboxylase: PC (132763999).
- Citrate <=> Acetyl-CoA. ATP + Citrate + CoA <=> ADP + Orthophosphate + Acetyl-CoA + Oxaloacetate (R00352, EC 2.3.3.8). Catalysed by ATP citrate (pro-S)-lyase: ACLY (132778311).
- (2S)-Ethylmalonyl-CoA <=> (2R)-Ethylmalonyl-CoA (R09979, EC 5.1.99.1). Catalysed by methylmalonyl-CoA/ethylmalonyl-CoA epimerase: MCEE.
- 2-Oxoglutarate <=> L-Glutamate. L-Glutamate + NADP+ + H2O <=> 2-Oxoglutarate + Ammonia + NADPH + H+ (R00248, EC 1.4.1.3). Catalysed by glutamate dehydrogenase (NAD(P)+): 132769037, GLUD1 (132771236).
- D-Erythrose 4-phosphate + Glycerone phosphate <=> Sedoheptulose 1,7-bisphosphate. Sedoheptulose 1,7-bisphosphate <=> Glycerone phosphate + D-Erythrose 4-phosphate (R01829, EC 4.1.2.13). Catalysed by fructose-bisphosphate aldolase, class I: ALDOC, ALDOB, ALDOA.
- Isopentenyl phosphate <=> Isopentenyl diphosphate. ATP + Isopentenyl phosphate <=> ADP + Isopentenyl diphosphate (R10093, EC 2.7.4.26). Catalysed by isopentenyl phosphate kinase: 132773329.
- 3-Methyl-2-oxobutanoic acid <=> L-Valine. L-Valine + 2-Oxoglutarate <=> 3-Methyl-2-oxobutanoic acid + L-Glutamate (R01214, EC 2.6.1.42). Catalysed by branched-chain amino acid aminotransferase: BCAT1, BCAT2.
- (S)-3-Methyl-2-oxopentanoic acid <=> L-Isoleucine. L-Isoleucine + 2-Oxoglutarate <=> (S)-3-Methyl-2-oxopentanoic acid + L-Glutamate (R02199, EC 2.6.1.42). Catalysed by branched-chain amino acid aminotransferase: BCAT1, BCAT2.
- D-Glycerate <=> 2-Phospho-D-glycerate. D-Glycerate + ATP <=> 2-Phospho-D-glycerate + ADP (R08572, EC 2.7.1.165). Catalysed by glycerate 2-kinase: GLYCTK (132769169).
- L-Glutamate <=> L-Glutamyl-tRNA(Glu). tRNA(Glu) + L-Glutamate + ATP <=> L-Glutamyl-tRNA(Glu) + Diphosphate + AMP (R05578, EC 6.1.1.17). Catalysed by glutamyl-tRNA synthetase: EARS2 (132781903); bifunctional glutamyl/prolyl-tRNA synthetase: EPRS1 (132761409).
- Malonyl-[acp] methyl ester <=> 3-Ketoglutaryl-[acp] methyl ester. Malonyl-[acp] methyl ester + Malonyl-[acyl-carrier protein] <=> 3-Ketoglutaryl-[acp] methyl ester + CO2 + Acyl-carrier protein (R10115, EC 2.3.1.179). Catalysed by 3-oxoacyl-[acyl-carrier-protein] synthase II: OXSM.
- Glutaryl-[acp] methyl ester <=> 3-Ketopimeloyl-[acp] methyl ester. Glutaryl-[acp] methyl ester + Malonyl-[acyl-carrier protein] <=> 3-Ketopimeloyl-[acp] methyl ester + CO2 + Acyl-carrier protein (R10119, EC 2.3.1.179). Catalysed by 3-oxoacyl-[acyl-carrier-protein] synthase II: OXSM.
- alpha-D-Sedoheptulopyranose 7-phosphate <=> 2-epi-5-epi-Valiolone. alpha-D-Sedoheptulopyranose 7-phosphate <=> 2-epi-5-epi-Valiolone + Orthophosphate (R10937, EC 4.2.3.152). Catalysed by 2-epi-5-epi-valiolone synthase: 132766705.
- Uridine <=> alpha-D-Ribose 1-phosphate. Uridine + Orthophosphate <=> Uracil + alpha-D-Ribose 1-phosphate (R01876, EC 2.4.2.3). Catalysed by uridine phosphorylase: UPP2 (132776072).
- Riboflavin <=> FMN. ATP + Riboflavin <=> ADP + FMN (R00549, EC 2.7.1.26). Catalysed by riboflavin kinase: RFK (132767341).
- FMN <=> FAD. ATP + FMN <=> Diphosphate + FAD (R00161, EC 2.7.7.2). Catalysed by FAD synthetase: FLAD1 (132764080).
- 5-Methoxy-2-methyl-3-(all-trans-polyprenyl)benzene-1,4-diol <=> 3-Demethylubiquinol. 5-Methoxy-2-methyl-3-(all-trans-polyprenyl)benzene-1,4-diol + Reduced acceptor + Oxygen <=> 3-Demethylubiquinol + Acceptor + H2O (R12067, EC 1.14.99.60). Catalysed by 3-demethoxyubiquinol 3-hydroxylase: COQ7.
- L-Cystathionine <=> L-Homocysteine. L-Cystathionine + H2O <=> L-Homocysteine + Ammonia + Pyruvate (R01286, EC 4.4.1.13). Catalysed by kynurenine---oxoglutarate transaminase / cysteine-S-conjugate beta-lyase / glutamine---phenylpyruvate transaminase: KYAT3 (132774114).
- L-Homocysteine <=> L-Methionine. 5-Methyltetrahydrofolate + L-Homocysteine <=> Tetrahydrofolate + L-Methionine (R00946, EC 2.1.1.13). Catalysed by 5-methyltetrahydrofolate--homocysteine methyltransferase: MTR (132761210).
- Cob(II)yrinate a,c diamide <=> Adenosyl cobyrinate a,c diamide. 2 ATP + 2 Cob(II)yrinate a,c diamide + [Reduced NADPH---hemoprotein reductase] <=> 2 Triphosphate + 2 Adenosyl cobyrinate a,c diamide + [Oxidized NADPH---hemoprotein reductase] (R12184, EC 2.5.1.17). Catalysed by cob(I)alamin adenosyltransferase: MMAB (132781723).
- 5-Carboxy-2-pentenoyl-CoA <=> (3S)-3-Hydroxyadipyl-CoA. 5-Carboxy-2-pentenoyl-CoA + H2O <=> (3S)-3-Hydroxyadipyl-CoA (R06942, EC 4.2.1.17). Catalysed by enoyl-CoA hydratase: ECHS1; enoyl-CoA hydratase / 3-hydroxyacyl-CoA dehydrogenase / 3,2-trans-enoyl-CoA isomerase: EHHADH; enoyl-CoA hydratase / long-chain 3-hydroxyacyl-CoA dehydrogenase: HADHA.
- (3S)-3-Hydroxyadipyl-CoA <=> 3-Oxoadipyl-CoA. (3S)-3-Hydroxyadipyl-CoA + NAD+ <=> 3-Oxoadipyl-CoA + NADH + H+ (R06941, EC 1.1.1.35). Catalysed by 3-hydroxyacyl-CoA dehydrogenase: HADH; enoyl-CoA hydratase / 3-hydroxyacyl-CoA dehydrogenase / 3,2-trans-enoyl-CoA isomerase: EHHADH.
- D-Fructose 6-phosphate <=> D-Mannose 6-phosphate. D-Mannose 6-phosphate <=> D-Fructose 6-phosphate (R00772, EC 5.3.1.8). Catalysed by mannose-6-phosphate isomerase: MPI (132762495).
- L-Galactose <=> L-Galactono-1,4-lactone. L-Galactose + NAD+ <=> L-Galactono-1,4-lactone + NADH + H+ (R07675, EC 1.1.1.122). Catalysed by D-threo-aldose 1-dehydrogenase: 132777919, 132777920.
- Oxaloacetate <=> L-Aspartate. L-Aspartate + 2-Oxoglutarate <=> Oxaloacetate + L-Glutamate (R00355, EC 2.6.1.1). Catalysed by aspartate aminotransferase, cytoplasmic: GOT1, GOT1L1; aspartate aminotransferase, mitochondrial: GOT2.
- Pyruvate <=> L-Alanine. L-Alanine + 2-Oxoglutarate <=> Pyruvate + L-Glutamate (R00258, EC 2.6.1.2). Catalysed by alanine transaminase: GPT (132775177), 132775179, GPT2 (132782899).
- 7,8-Dihydroneopterin 3'-triphosphate <=> 6-Carboxy-5,6,7,8-tetrahydropterin. 7,8-Dihydroneopterin 3'-triphosphate + H2O <=> 6-Carboxy-5,6,7,8-tetrahydropterin + Acetaldehyde + Triphosphate (R09959, EC 4.1.2.50). Catalysed by 6-pyruvoyltetrahydropterin/6-carboxytetrahydropterin synthase: 132782463, 132782670, 132782671.
- Acetate <=> Acetyl-CoA. ATP + Acetate + CoA <=> AMP + Diphosphate + Acetyl-CoA (R00235, EC 6.2.1.1). Catalysed by acetyl-CoA synthetase: ACSS1 (132761562), 132764583, ACSS2 (132773252).
- 2-Oxo-3-hydroxy-4-phosphobutanoate <=> O-Phospho-4-hydroxy-L-threonine. O-Phospho-4-hydroxy-L-threonine + 2-Oxoglutarate <=> 2-Oxo-3-hydroxy-4-phosphobutanoate + L-Glutamate (R05085, EC 2.6.1.52). Catalysed by phosphoserine aminotransferase: PSAT1.
- Pyridoxine phosphate <=> Pyridoxal phosphate. Pyridoxine phosphate + Oxygen <=> Hydrogen peroxide + Pyridoxal phosphate (R00278, EC 1.4.3.5). Catalysed by pyridoxamine 5'-phosphate oxidase: PNPO (132778188).
- Thiamin monophosphate <=> Thiamine. Thiamin monophosphate + H2O <=> Thiamine + Orthophosphate (R02135, EC 3.1.3.1, 3.1.3.2). Catalysed by alkaline phosphatase: ALPL, 132770400; low molecular weight phosphotyrosine protein phosphatase: ACP1 (132760688).
- Thiamine <=> Thiamin diphosphate. ATP + Thiamine <=> AMP + Thiamin diphosphate (R00619, EC 2.7.6.2). Catalysed by thiamine pyrophosphokinase: TPK1 (132779652).
- L-Tryptophan <=> Tryptamine. L-Tryptophan <=> Tryptamine + CO2 (R00685, EC 4.1.1.105, 4.1.1.28). Catalysed by aromatic-L-amino-acid/L-tryptophan decarboxylase: DDC, 132778501.
- 2-trans,6-trans-Farnesal <=> Farnesoic acid. 2-trans,6-trans-Farnesal + NAD+ + H2O <=> Farnesoic acid + NADH + H+ (R08146, EC 1.2.1.3). Catalysed by aldehyde dehydrogenase (NAD+): 132763267, ALDH16A1, ALDH2.
- L-Threonine <=> 2-Oxobutanoate. L-Threonine <=> 2-Oxobutanoate + Ammonia (R00996, EC 4.3.1.19). Catalysed by threonine dehydratase: 132771279; L-serine/L-threonine ammonia-lyase: SDS, SDSL.
- L-Cystathionine <=> L-Cysteine. L-Cystathionine + H2O <=> L-Cysteine + Ammonia + 2-Oxobutanoate (R01001, EC 4.4.1.1). Catalysed by cystathionine gamma-lyase: CTH (132774037).
- L-Tyrosine <=> Tyramine. L-Tyrosine <=> Tyramine + CO2 (R00736, EC 4.1.1.28). Catalysed by aromatic-L-amino-acid/L-tryptophan decarboxylase: DDC, 132778501.
- Ammonia <=> L-Glutamine. ATP + L-Glutamate + Ammonia <=> ADP + Orthophosphate + L-Glutamine (R00253, EC 6.3.1.2). Catalysed by glutamine synthetase: 132763664, GLUL (132774391).
- (2R)-3-Sulfolactate <=> 3-Sulfopyruvate. (2R)-3-Sulfolactate + NAD+ <=> 3-Sulfopyruvate + NADH + H+ (R07136, EC 1.1.1.37). Catalysed by malate dehydrogenase: MDH1; malate dehydrogenase: MDH2.
- N-Acetylornithine <=> L-Ornithine. N-Acetylornithine + H2O <=> Acetate + L-Ornithine (R00669, EC 3.5.1.14). Catalysed by aminoacylase: ACY1 (132769163).
- L-Aspartate <=> beta-Alanine. L-Aspartate <=> beta-Alanine + CO2 (R00489, EC 4.1.1.11, 4.1.1.15). Catalysed by glutamate decarboxylase: 132774520, GAD1, GAD2; sulfinoalanine decarboxylase / aspartate 1-decarboxylase: CSAD (132767696), GADL1 (132778672).
- Acetoacetate <=> (R)-3-Hydroxybutanoate. (R)-3-Hydroxybutanoate + NAD+ <=> Acetoacetate + NADH + H+ (R01361, EC 1.1.1.30). Catalysed by 3-hydroxybutyrate dehydrogenase: 132764645, 132767231, 132770169.
- Spermine <=> 3-Aminopropanal. Spermine + Oxygen + H2O <=> Spermidine + 3-Aminopropanal + Hydrogen peroxide (R09076, EC 1.5.3.16). Catalysed by spermine oxidase: SMOX (132777094).
- 3-Aminopropanal <=> beta-Alanine. 3-Aminopropanal + NAD+ + H2O <=> beta-Alanine + NADH + H+ (R00904, EC 1.2.1.3, 1.2.1.5). Catalysed by aldehyde dehydrogenase (NAD+): 132763267, ALDH16A1, ALDH2; aldehyde dehydrogenase (NAD(P)+): 132761915, 132773317; aldehyde dehydrogenase family 9 member A1: ALDH9A1; aldehyde dehydrogenase family 7 member A1: ALDH7A1.
- dTDP-glucose <=> dTDP-4-oxo-6-deoxy-D-glucose. dTDP-glucose <=> dTDP-4-oxo-6-deoxy-D-glucose + H2O (R06513, EC 4.2.1.46). Catalysed by dTDP-glucose 4,6-dehydratase: TGDS (132771452).
- N-Acetyl-alpha-D-galactosamine 1-phosphate <=> UDP-N-acetyl-D-galactosamine. UTP + N-Acetyl-alpha-D-galactosamine 1-phosphate <=> Diphosphate + UDP-N-acetyl-D-galactosamine (R10183, EC 2.7.7.83). Catalysed by UDP-N-acetylglucosamine/UDP-N-acetylgalactosamine diphosphorylase: UAP1L1, UAP1.
- Glycerone <=> Glycerone phosphate. ATP + Glycerone <=> ADP + Glycerone phosphate (R01011, EC 2.7.1.29). Catalysed by triose/dihydroxyacetone kinase / FAD-AMP lyase (cyclizing): TKFC (132772163).
- L-Arginine <=> Agmatine. L-Arginine <=> Agmatine + CO2 (R00566, EC 4.1.1.19). Catalysed by arginine decarboxylase: 132765281, AZIN2 (132780399).
- (S)-Malate <=> Pyruvate + CO2. (S)-Malate + NADP+ <=> Pyruvate + CO2 + NADPH + H+ (R00216, EC 1.1.1.40). Catalysed by malate dehydrogenase (oxaloacetate-decarboxylating)(NADP+): ME1 (132760766), ME3 (132772251).
- Sulfate <=> Adenylyl sulfate. ATP + Sulfate <=> Diphosphate + Adenylyl sulfate (R00529, EC 2.7.7.4). Catalysed by 3'-phosphoadenosine 5'-phosphosulfate synthase: PAPSS2 (132771128), PAPSS1 (132776939).
- Adenylyl sulfate <=> 3'-Phosphoadenylyl sulfate. ATP + Adenylyl sulfate <=> ADP + 3'-Phosphoadenylyl sulfate (R00509, EC 2.7.1.25). Catalysed by 3'-phosphoadenosine 5'-phosphosulfate synthase: PAPSS2, PAPSS1.
- 2,5-Dioxopentanoate <=> 2-Oxoglutarate. 2,5-Dioxopentanoate + NADP+ + H2O <=> 2-Oxoglutarate + NADPH + H+ (R00264, EC 1.2.1.3). Catalysed by aldehyde dehydrogenase (NAD+): 132763267, ALDH16A1, ALDH2.
